One subsystem of C_beijerinckii_13821 (DriesClose/Validation-PaRMMoSaHN), a genome-scale metabolic model of an organism or community that the file does not name: 36 reactions and 21 genes.

- NAD + Ethanol ⇌ H+ + NADH + Acetaldehyde in the cytosol. Ethanol:NAD+ oxidoreductase (EC 1.1.1.1), encoded by EGBHEG_21390 or EGBHEG_23635.
- NAD + Glycerol ⇌ H+ + NADH + D-Glyceraldehyde in the cytosol. Glycerol:NAD+ oxidoreductase (EC 1.1.1.1), encoded by EGBHEG_13255 or EGBHEG_14870 or EGBHEG_21390 or EGBHEG_23635.
- NAD + Retinol ⇌ H+ + NADH + Retinal in the cytosol. Retinol:NAD+ oxidoreductase (EC 1.1.1.1), encoded by EGBHEG_14345 or EGBHEG_21390 or EGBHEG_23635.
- H+ + NADH + Propanal ⇌ NAD + Optal in the cytosol. Propane-1,3-diol:NAD+ 1-oxidoreductase (EC 1.1.1.1), encoded by EGBHEG_00960 or EGBHEG_02120 or EGBHEG_03285 or EGBHEG_09470 or EGBHEG_12345 or EGBHEG_21390 or EGBHEG_22150 or EGBHEG_23635.
- NAD + 2-phenylethanol ⇌ H+ + NADH + alpha-Tolualdehyde in the cytosol. Phenylethylalcohol:NAD+ oxidoreductase (EC 1.1.1.1), encoded by EGBHEG_21390 or EGBHEG_23635.
- NAD + Tyrosol ⇌ H+ + NADH + 4-Hydroxyphenylacetaldehyde in the cytosol. 4-Hydroxyphenylethanol:NAD+ oxidoreductase (EC 1.1.1.1), encoded by EGBHEG_21390 or EGBHEG_23635.
- NAD + 5beta-Cholestane-3alpha,7alpha,26-triol ⇌ H+ + NADH + 3alpha,7alpha-Dihydroxy-5beta-cholestan-26-al in the cytosol. rxn03282 (EC 1.1.1.1), encoded by EGBHEG_21390 or EGBHEG_23635.
- NAD + 3,4-Dihydroxyphenylethyleneglycol ⇌ H+ + NADH + 3,4-Dihydroxymandelaldehyde in the cytosol. 3,4-Dihydroxyphenylethyleneglycol:NAD+ oxidoreductase (EC 1.1.1.1), encoded by EGBHEG_21390 or EGBHEG_23635.
- NAD + Isoamyl alcohol ⇌ H+ + NADH + 3-Methylbutanal in the cytosol. 3-Methylbutanol:NAD(P) oxidoreductase (EC 1.1.1.1), encoded by EGBHEG_21390 or EGBHEG_23635.
- NAD + 1-Naphthalenemethanol ⇌ H+ + NADH + 1-Naphthaldehyde in the cytosol. 1-hydroxymethylnaphthalene:NAD+ oxidoreductase (EC 1.1.1.1), encoded by EGBHEG_21390 or EGBHEG_23635.
- NAD + (2-Naphthyl)methanol ⇌ H+ + NADH + 2-Naphthaldehyde in the cytosol. (2-naphthyl)methanol:NAD+ oxidoreductase (EC 1.1.1.1), encoded by EGBHEG_21390 or EGBHEG_23635.
- H+ + NADH + Chloral hydrate → H2O + NAD + Trichloroethanol in the cytosol. Trichloroethanol:NAD+ oxidoreductase (EC 1.1.1.1), encoded by EGBHEG_21390 or EGBHEG_23635.
- H+ + NADH + Aldophosphamide ⇌ NAD + Alcophosphamide in the cytosol. alcophosphamide:NAD+ oxidoreductase (EC 1.1.1.1), encoded by EGBHEG_21390 or EGBHEG_23635.
- NAD + 2-Phenyl-1,3-propanediol monocarbamate ⇌ H+ + NADH + 3-Carbamoyl-2-phenylpropionaldehyde in the cytosol. 2-phenyl-1,3-propanediol monocarbamate:NAD+ oxidoreductase (EC 1.1.1.1), encoded by EGBHEG_21390 or EGBHEG_23635.
- NAD + 4-Hydroxy-5-phenyltetrahydro-1,3-oxazin-2-one ⇌ H+ + NADH + 5-Phenyl-1,3-oxazinane-2,4-dione in the cytosol. 4-hydroxy-5-phenyltetrahydro-1,3-oxazin-2-one:NAD+ oxidoreductase (EC 1.1.1.1), encoded by EGBHEG_21390 or EGBHEG_23635.
- NAD + trans-3-Chloro-2-propene-1-ol ⇌ H+ + NADH + 3-Chloroallyl aldehyde in the cytosol. trans-3-Chloro-2-propene-1-ol:NAD+ oxidoreductase (EC 1.1.1.1), encoded by EGBHEG_21390 or EGBHEG_23635.
- NAD + cis-3-Chloro-2-propene-1-ol ⇌ H+ + NADH + cis-3-Chloroallyl aldehyde in the cytosol. cis-3-Chloro-2-propene-1-ol:NAD+ oxidoreductase (EC 1.1.1.1), encoded by EGBHEG_21390 or EGBHEG_23635.
- NADP + (2R)-2,3-dihydroxy-3-methylbutanoate ⇌ H+ + NADPH + (2S)-2-hydroxy-2-methyl-3-oxobutanoate in the cytosol. (R)-2,3-Dihydroxy-3-methylbutanoate:NADP+ oxidoreductase (isomerizing) (EC 1.1.1.86, 1.1.1.89), encoded by EGBHEG_23930.
- TPP + (2S)-2-hydroxy-2-methyl-3-oxobutanoate ⇌ Pyruvate + 2-Hydroxyethyl-ThPP in the cytosol. (S)-2-Acetolactate pyruvate-lyase (carboxylating) (EC 2.2.1.6, 4.1.3.18), encoded by (EGBHEG_04425 or EGBHEG_04925 or EGBHEG_05630 or EGBHEG_09930 or EGBHEG_23935) and EGBHEG_23960.
- H+ + 2 Pyruvate → CO2 + ALCTT in the cytosol. pyruvate:pyruvate acetaldehydetransferase (decarboxylating) (EC 2.2.1.6, 4.1.3.18), encoded by (EGBHEG_04425 or EGBHEG_04925 or EGBHEG_05630 or EGBHEG_09930 or EGBHEG_23935) and EGBHEG_23960.
- ALCTT + TPP ⇌ Pyruvate + 2-Hydroxyethyl-ThPP in the cytosol. 2-Acetolactate pyruvate-lyase (carboxylating) (EC 2.2.1.6, 4.1.3.18), encoded by (EGBHEG_04425 or EGBHEG_04925 or EGBHEG_05630 or EGBHEG_09930 or EGBHEG_23935) and EGBHEG_23960.
- H+ + Pyruvate + TPP → CO2 + 2-Hydroxyethyl-ThPP in the cytosol. pyruvate:thiamin diphosphate acetaldehydetransferase (decarboxylating) (EC 2.2.1.6, 4.1.3.18), encoded by (EGBHEG_04425 or EGBHEG_04925 or EGBHEG_05630 or EGBHEG_09930 or EGBHEG_23935) and EGBHEG_23960.
- 2-Hydroxyethyl-ThPP + 2-Oxobutyrate ⇌ TPP + 2-Aceto-2-hydroxybutanoate in the cytosol. (S)-2-Aceto-2-hydroxybutanoate pyruvate-lyase (carboxylating) (EC 2.2.1.6, 4.1.3.18), encoded by (EGBHEG_04425 or EGBHEG_04925 or EGBHEG_05630 or EGBHEG_09930 or EGBHEG_23935) and EGBHEG_23960.
- 2-Aceto-2-hydroxybutanoate ⇌ (R)-3-Hydroxy-3-methyl-2-oxopentanoate in the cytosol. (S)-2-Aceto-2-hydroxybutanoate:NADP+ oxidoreductase (isomerizing) (EC 1.1.1.86, 1.1.1.89), encoded by EGBHEG_23930.
- NADP + 2,3-Dihydroxy-3-methylvalerate ⇌ H+ + NADPH + (R)-3-Hydroxy-3-methyl-2-oxopentanoate in the cytosol. (R)-2,3-Dihydroxy-3-methylpentanoate:NADP+ oxidoreductase (isomerizing) (EC 1.1.1.86, 1.1.1.89), encoded by EGBHEG_23930.
- H+ + NADPH + 2-Aceto-2-hydroxybutanoate ⇌ NADP + 2,3-Dihydroxy-3-methylvalerate in the cytosol. ketol-acid reductoisomerase (2-Acetolactate) (EC 1.1.1.86, 1.1.1.89), encoded by EGBHEG_23930.
- 2,3-Dihydroxy-3-methylvalerate → H2O + 3MOP in the cytosol. (R)-2,3-Dihydroxy-3-methylpentanoate hydro-lyase (EC 4.2.1.9), encoded by EGBHEG_10775 or EGBHEG_10935 or EGBHEG_21435.
- H+ + 3MOP → CO2 + 2-Methylbutanal in the cytosol. (3S)-3-Methyl-2-oxopentanoate carboxy-lyase (EC 4.1.1.72), no gene assigned.
- 2,3-Dihydroxy-3-methylvalerate → H2O + (R)-2-Oxo-3-methylpentanoate in the cytosol. dihydroxy-acid dehydratase (2,3-dihydroxy-3-methylpentanoate) (EC 4.2.1.9), encoded by EGBHEG_10775 or EGBHEG_10935 or EGBHEG_21435.
- H+ + Pyruvate + 2-Oxobutyrate → CO2 + 2-Aceto-2-hydroxybutanoate in the cytosol. pyruvate:2-oxobutanoate acetaldehydetransferase (decarboxylating) (EC 2.2.1.6, 4.1.3.18), encoded by (EGBHEG_04425 or EGBHEG_04925 or EGBHEG_05630 or EGBHEG_09930 or EGBHEG_23935) and EGBHEG_23960.
- H+ + 2 Pyruvate → CO2 + (2S)-2-hydroxy-2-methyl-3-oxobutanoate in the cytosol. pyruvate:pyruvate acetaldehydetransferase (decarboxylating) (EC 2.2.1.6, 4.1.3.18), encoded by (EGBHEG_04425 or EGBHEG_04925 or EGBHEG_05630 or EGBHEG_09930 or EGBHEG_23935) and EGBHEG_23960.
- (2S)-2-hydroxy-2-methyl-3-oxobutanoate ⇌ 2-Oxo-3-hydroxyisovalerate in the cytosol. (S)-2-Acetolactate methylmutase (EC 1.1.1.86, 1.1.1.89), encoded by EGBHEG_23930.
- NADP + 2,3-Dihydroxy-isovalerate ⇌ H+ + NADPH + 2-Oxo-3-hydroxyisovalerate in the cytosol. (R)-2,3-Dihydroxy-3-methylbutanoate:NADP+ oxidoreductase (isomerizing) (EC 1.1.1.86, 1.1.1.89), encoded by EGBHEG_23930.
- H+ + ALCTT + NADPH → NADP + 2,3-Dihydroxy-isovalerate in the cytosol. 2,3-Dihydroxy-3-methylbutanoate:NADP+ oxidoreductase (isomerizing) (EC 1.1.1.86, 1.1.1.89), encoded by EGBHEG_23930.
- 2,3-Dihydroxy-isovalerate → H2O + 3-Methyl-2-oxobutanoate in the cytosol. 2,3-Dihydroxy-3-methylbutanoate hydro-lyase (EC 4.2.1.9), encoded by EGBHEG_10775 or EGBHEG_10935 or EGBHEG_21435.
- (2R)-2,3-dihydroxy-3-methylbutanoate → H2O + 3-Methyl-2-oxobutanoate in the cytosol. (R)-2,3-Dihydroxy-3-methylbutanoate hydro-lyase (EC 4.2.1.9), encoded by EGBHEG_10775 or EGBHEG_10935 or EGBHEG_21435.

Subsystem: pyruvate fermentation to isobutanol (engineered)